One subsystem of Lactobacillus hamsteri DSM 5661 = JCM 6256 (Tjmoutinho/Lactobacillus), a genome-scale metabolic model of Lactobacillus hamsteri DSM 5661 = JCM 6256: 12 reactions and 9 genes.
The model file names no subsystems; reactions are grouped by the subsystem or pathway that their identifiers have in BiGG, VMH, KEGG or MetaCyc, so a group may be only a fragment of its pathway.

reaction | equation | compartment | EC | gene rule | PMID
CDP-3,6-dideoxy-D-glucose 2-epimerase | CDPparatose <-> CDPtyvelose | cytosol | 5.1.3.10 | 1423754_._3_._peg_._1410 | -
N-Acetyl-D-glucosamine-6-phosphate amidohydrolase | H2O + N-Acetyl-D-glucosamine 6-phosphate <-> Acetate + D-Glucosamine phosphate | cytosol | 3.5.1.25 | 1423754_._3_._peg_._1074 | -
D-glucosamine-6-phosphate aminohydrolase (ketol isomerizing) | H2O + D-Glucosamine phosphate -> NH3 + D-fructose-6-phosphate | cytosol | 3.5.99.6 | 1423754_._3_._peg_._1237 | -
D-Glucosamine 1-phosphate 1,6-phosphomutase | D-Glucosamine1-phosphate <-> D-Glucosamine phosphate | cytosol | 5.4.2.10 | 1423754_._3_._peg_._840 | -
UDP-N-acetylmuramate:NADP+ oxidoreductase | NADP + UDP-MurNAc <-> NADPH + H+ + UDP-N-acetylglucosamine enolpyruvate | cytosol | 1.1.1.158, 1.3.1.98 | 1423754_._3_._peg_._847 | -
Phosphoenolpyruvate:UDP-N-acetyl-D-glucosamine 1-carboxyvinyl-transferase | UDP-N-acetylglucosamine + Phosphoenolpyruvate <-> Phosphate + UDP-N-acetylglucosamine enolpyruvate | cytosol | 2.5.1.7 | 1423754_._3_._peg_._1734 | -
Acetyl-CoA:D-glucosamine-1-phosphate N-acetyltransferase | Acetyl-CoA + D-Glucosamine1-phosphate -> CoA + H+ + N-Acetyl-D-glucosamine1-phosphate | cytosol | 2.3.1.157 | 1423754_._3_._peg_._1744 and 1423754_._3_._peg_._1744 | -
UTP:N-acetyl-alpha-D-glucosamine-1-phosphate uridylyltransferase | UTP + N-Acetyl-D-glucosamine1-phosphate <-> PPi + UDP-N-acetylglucosamine | cytosol | 2.7.7.23 | 1423754_._3_._peg_._1744 and 1423754_._3_._peg_._1744 | -
UDP-N-acetyl-D-glucosamine 2-epimerase | H2O + UDP-N-acetylglucosamine -> UDP + N-Acetyl-D-mannosamine | cytosol | 3.2.1.183, 5.1.3.14 | 1423754_._3_._peg_._1410 | -
UDP-N-acetyl-D-glucosamine 4-epimerase | UDP-N-acetylglucosamine <-> UDP-N-acetyl-D-galactosamine | cytosol | 5.1.3.2, 5.1.3.7 | 1423754_._3_._peg_._1151 | -
UDP-N-acetyl-D-glucosamine 2-epimerase | UDP-N-acetylglucosamine <-> UDP-N-acetyl-D-mannosamine | cytosol | 5.1.3.14 | 1423754_._3_._peg_._1410 | -
ATP:D-galacturonate 1-phosphotransferase | ATP + D-Galacturonate <-> ADP + H+ + D-Galacturonate 1-phosphate | cytosol | 2.7.1.44 | 1423754_._3_._peg_._808 | -

Subsystem: Amino sugar and nucleotide sugar metabolism